1520827.0 (lanl/friendlyNets): Phenylalanine, tyrosine and tryptophan biosynthesis
Organism: Lachnospiraceae bacterium XBB1006
8 reactions and 7 genes.
The model file names no subsystems; reactions are grouped by the subsystem or pathway that their identifiers have in BiGG, VMH, KEGG or MetaCyc, so a group may be only a fragment of its pathway.

- Prephenate + NAD → p-hydroxyphenylpyruvate + NADH + CO2 in the cytosol. Prephenate:NAD+ oxidoreductase(decarboxylating) (EC 1.3.1.12), encoded by SFQ32983.1.
- Shikimate + NADP ⇌ 3-Dehydroshikimate + NADPH + H+ in the cytosol. Shikimate:NADP+ 3-oxidoreductase (EC 1.1.1.25, 1.1.1.282), encoded by SFQ32961.1.
- H2O + Phosphoenolpyruvate + D-Erythrose4-phosphate → Phosphate + DAHP in the cytosol. Phosphoenolpyruvate:D-erythrose-4-phosphate C-(1-carboxyvinyl)transferase (phosphate hydrolysing, 2-carboxy-2-oxoethyl-forming) (EC 2.5.1.54, 4.1.2.15), encoded by SFQ40395.1.
- DAHP → 5-Dehydroquinate + Phosphate in the cytosol. 2-Dehydro-3-deoxy-D-arabino-heptonate 7-phosphate phosphate-lyase (cyclyzing) (EC 4.2.3.4), encoded by SFQ32997.1 or SFQ23966.1.
- 5-Dehydroquinate → H2O + 3-Dehydroshikimate in the cytosol. 3-Dehydroquinate hydro-lyase (EC 4.2.1.10), encoded by SFQ34870.1.
- ATP + Shikimate → ADP + H+ + 3-phosphoshikimate in the cytosol. ATP:shikimate 3-phosphotransferase (EC 2.7.1.71), no gene assigned.
- 3-phosphoshikimate + Phosphoenolpyruvate ⇌ Phosphate + 5-O--1-Carboxyvinyl-3-phosphoshikimate in the cytosol. Phosphoenolpyruvate:3-phosphoshikimate 5-O-(1-carboxyvinyl)-transferase (EC 2.5.1.19), encoded by SFQ32983.1.
- 5-O--1-Carboxyvinyl-3-phosphoshikimate → Chorismate + Phosphate in the cytosol. 5-O-(1-Carboxyvinyl)-3-phosphoshikimate phosphate-lyase (chorismate-forming) (EC 4.2.3.5), encoded by SFQ08156.1.

Genes: SFQ32983.1, SFQ32997.1, SFQ23966.1, SFQ32961.1, SFQ08156.1, SFQ34870.1, SFQ40395.1